D-Alanine metabolism in Lactobacillus amylovorus (strain GRL 1118)
Subsystem of Path2Models BMID000000142174, a genome-scale metabolic model of Lactobacillus amylovorus (strain GRL 1118). It holds 3 reactions and 4 genes.
The model assigns no subsystems; reactions are grouped by the KEGG pathway of their KEGG reaction, so a group may be only a fragment of its pathway. Arrows are two-way because the pipeline did not curate directions.

- H(+) + D-alanyl-D-alanine + ADP + phosphate <=> 2 D-alanine zwitterion + ATP in the intracellular. D-alanine:D-alanine ligase (ADP-forming) (EC 6.3.2.4), encoded by LAB52_RS00695.
- D-alanine zwitterion <=> L-alanine zwitterion in the intracellular. alanine racemase (EC 5.1.1.1), encoded by alr.
- H(+) + diphosphate(3-) + AMP + O-D-alanyl-poly(ribitol phosphate) <=> D-alanine zwitterion + poly(ribitol phosphate) + ATP in the intracellular. D-Alanine:poly(ribitol phosphate) ligase (AMP-forming) (EC 6.1.1.13), encoded by dltC or dltA.

Genes: LAB52_RS00695, alr, dltC, dltA